165 (SBRG/bigg_models): 4 hydroxyphenylacetate catabolism
Organism: an organism or community that the file does not name
9 reactions and 8 genes.

1. 4 hydroxyphenylacetate 3 monooxygenase nadh (HPA3MO), EC 1.14.14.9
   NADH + O2 + H+ + 4-Hydroxyphenylacetate → 3-4-Dihydroxyphenylacetate + NAD+ + H2O  (cytosol)
   Genes: SSON_4488 or SSON_4489

2. 3 4 dihydroxyphenylacetate 2 3 dioxygenase (DHPDO), EC 1.13.11.15
   O2 + 3-4-Dihydroxyphenylacetate → 2-Hydroxy-5-carboxymethylmuconate-Semialdehyde + H+  (cytosol)
   Genes: SSON_4497

3. 4 carboxy 2 hydroxymuconate 6 semialdehyde dehydrogenase (CMCMSAD), EC 1.1.1.312, 1.2.1.60
   H2O + 2-Hydroxy-5-carboxymethylmuconate-Semialdehyde + NAD+ → 2 H+ + NADH + 5-Carboxymethyl-2-hydroxymuconate  (cytosol)
   Genes: SSON_4498

4. 5 carboxymethyl 2 hydroxymuconate delta isomerase (CMHMI), EC 5.3.3.10
   5-Carboxymethyl-2-hydroxymuconate → 5-Carboxy-2-oxohept-3-enedioate  (cytosol)
   Genes: SSON_4496

5. 5 carboxy 2 oxohept 3 enedioate decarboxylation (OPTCCL)
   H+ + 5-Carboxy-2-oxohept-3-enedioate → 2-Hydroxyhepta-2-4-dienedioate + CO2  (cytosol)
   Genes: SSON_4499

6. 2hh24dd hydratase (2HH24DDH)
   H2O + 2-Hydroxyhepta-2-4-dienedioate → 4-Hydroxy-2-ketopimelate  (cytosol)
   Genes: SSON_4495

7. 4h2kpi Lyase (4H2KPILY), EC 4.1.2.52
   4-Hydroxy-2-ketopimelate → Pyruvate + Succinic semialdehyde  (cytosol)
   Genes: SSON_4494

8. 4 hydroxyphenylacetate 3 monooxygenase FADH2 (4HOXPACMOF), EC 1.14.14.9
   O2 + FADH2 + 4-Hydroxyphenylacetate → 3-4-Dihydroxyphenylacetate + H2O + FAD  (cytosol)
   Genes: SSON_4489

9. FLAVNADR
   H+ + NADH + FAD → FADH2 + NAD+  (cytosol)
   Genes: SSON_4488

Genes: SSON_4498, SSON_4497, SSON_4499, SSON_4488, SSON_4489, SSON_4496, SSON_4494, SSON_4495